A KEGG organism pathway
Organism: Rhodococcus sp. 21391 (Prokaryotes > Bacteria > Actinomycetota > Rhodococcus)
Projected from a reference pathway through KEGG orthologs, so not all of it need apply to this organism.
Only part of this genome's gene assignments is listed here.

Reaction sequence 1 (genes listed for only part of it)
1) L-Valine <=> 3-Methyl-2-oxobutanoic acid. L-Valine + 2-Oxoglutarate <=> 3-Methyl-2-oxobutanoic acid + L-Glutamate (R01214, EC 2.6.1.42). Catalysed by branched-chain amino acid aminotransferase: GO592_00170.
2) 3-Methyl-2-oxobutanoic acid => 2-Dehydropantoate. 5,10-Methylenetetrahydrofolate + 3-Methyl-2-oxobutanoic acid + H2O <=> Tetrahydrofolate + 2-Dehydropantoate (R01226, EC 2.1.2.11). Catalysed by 3-methyl-2-oxobutanoate hydroxymethyltransferase: panB (GO592_08465).
3) 2-Dehydropantoate <=> (R)-Pantoate. Reaction R02472.
4) New starting compound: L-Aspartate => beta-Alanine. L-Aspartate <=> beta-Alanine + CO2 (R00489, EC 4.1.1.11). Catalysed by aspartate 1-decarboxylase: GO592_27585.
5) (R)-Pantoate + beta-Alanine => Pantothenate. Reaction R02473.

Further reactions
Pantetheine 4'-phosphate <=> Dephospho-CoA. ATP + Pantetheine 4'-phosphate <=> Diphosphate + Dephospho-CoA (R03035, EC 2.7.7.3). Catalysed by pantetheine-phosphate adenylyltransferase: coaD (GO592_16905).
3-Aminopropanal => beta-Alanine. 3-Aminopropanal + NAD+ + H2O <=> beta-Alanine + NADH + H+ (R00904, EC 1.2.1.3). Catalysed by aldehyde dehydrogenase (NAD+): GO592_10530, GO592_11275, GO592_23695, GO592_32650, GO592_32750, GO592_34165, GO592_39385.
CoA + Apo-[acyl-carrier protein] => Acyl-carrier protein + Adenosine 3',5'-bisphosphate. CoA + Apo-[acyl-carrier protein] <=> Adenosine 3',5'-bisphosphate + Acyl-carrier protein (R01625, EC 2.7.8.7). Catalysed by enterobactin synthetase component D / holo-[acyl-carrier protein] synthase: GO592_16305.
Pyruvate => (S)-2-Acetolactate. (S)-2-Acetolactate + CO2 <=> 2 Pyruvate (R00226, EC 2.2.1.6). Catalysed by acetolactate synthase I/III small subunit: ilvN (GO592_17065).
(S)-2-Acetolactate => (R)-2,3-Dihydroxy-3-methylbutanoate. (R)-2,3-Dihydroxy-3-methylbutanoate + NADP+ <=> (S)-2-Acetolactate + NADPH + H+ (R04439, EC 1.1.1.86). Catalysed by ketol-acid reductoisomerase: ilvC (GO592_17060).
(R)-2,3-Dihydroxy-3-methylbutanoate => 3-Methyl-2-oxobutanoic acid. (R)-2,3-Dihydroxy-3-methylbutanoate <=> 3-Methyl-2-oxobutanoic acid + H2O (R04441, EC 4.2.1.9). Catalysed by dihydroxy-acid dehydratase: ilvD (GO592_17080), ilvD (GO592_24180).

The pathway described above: Pantothenate and CoA biosynthesis - Rhodococcus sp. 21391
KEGG pathway rhzq00770
Class: Metabolism > Metabolism of cofactors and vitamins

Modules complete in this genome
Valine/isoleucine biosynthesis, pyruvate => valine / 2-oxobutanoate => isoleucine (M00019)
Pantothenate biosynthesis, valine/L-aspartate => pantothenate (M00119)
Coenzyme A biosynthesis, pantothenate => CoA (M00120)
